One subsystem of HOP92 (SysBioChalmers/EnzymeConstrained_humanModels), a genome-scale metabolic model of Homo sapiens: 26 reactions and 51 genes.

reaction | equation | compartment | EC | gene rule | PMID
HMR_4239 | 2-oxoadipate + CoA + NAD+ -> CO2 + glutaryl-CoA + NADH | mitochondria | 1.2.4.2 | DLD and DLST and OGDH | 10676873
HMR_4596 | 2-oxoadipate + glutamate <-> AKG + L-2-aminoadipate | cytosol | 2.6.1.39 | AADAT | 8087205
HMR_6979 | AKG + N6,N6,N6-trimethyl-L-lysine + O2 -> 3-hydroxy-N6,N6,N6-trimethyl-L-lysine + CO2 + succinate | cytosol | 1.14.11.8 | TMLHE | -
HMR_6980 | 3-hydroxy-N6,N6,N6-trimethyl-L-lysine + H+ -> 4-trimethylammoniobutanal + glycine | cytosol | 2.1.2.1 | SHMT2 | -
HMR_6981 | 4-trimethylammoniobutanal + H2O + NAD+ -> gamma-butyrobetaine + 2 H+ + NADH | cytosol | 1.2.1.47 | ALDH9A1 | -
HMR_6982 | AKG + gamma-butyrobetaine + O2 -> CO2 + L-carnitine + succinate | cytosol | 1.4.11.1 | BBOX1 | -
HMR_6983 | [protein]-L-lysine + AKG + 2 H+ + O2 -> CO2 + H2O + procollagen-5-hydroxy-L-lysine + succinate | cytosol | 1.14.11.4 | PLOD1 or PLOD3 or PLOD2 or CERCAM | -
HMR_6984 | procollagen-5-hydroxy-L-lysine + UDP-galactose -> 5-(D-galactosyloxy)-L-lysine-procollagen + H+ + UDP | cytosol | 2.4.1.50 | PLOD3 or COLGALT1 or COLGALT2 | -
HMR_6985 | 5-(D-galactosyloxy)-L-lysine-procollagen + UDP-glucose -> 1,2-D-glucosyl-5-D-(galactosyloxy)-L-lysine-procollagen + H+ + UDP | cytosol | 2.4.1.66 | PLOD3 | -
HMR_4599 | 2-oxoadipate + H+ + lipoamide -> CO2 + S-glutaryldihydrolipoamide | mitochondria | 1.2.4.2 | OGDH or DHTKD1 | 10676873
HMR_6415 | CoA + S-glutaryldihydrolipoamide -> dihydrolipoamide + glutaryl-CoA | mitochondria | 2.3.1.61 | DLST | 9620315
HMR_4740 | 1-piperideine-6-carboxylate + H+ + H2O <-> 2-aminoadipate 6-semialdehyde | cytosol | 1.14.17.1 | MOXD1 | 3443096, 7759508, 9763470
HMR_4737 | 2-aminoadipate 6-semialdehyde + H2O + NAD+ -> 2 H+ + L-2-aminoadipate + NADH | cytosol | 1.2.1.31 | ALDH7A1 | 2160277
HMR_6974 | lysine -> [protein]-L-lysine + H2O | cytosol | - | - | -
HMR 6975 | [protein]-L-lysine + SAM -> [protein]-N6-methyl-L-lysine + SAH | cytosol | 2.1.1.43 | (KMT2C and KMT2B) or (KMT2C and KMT2D) or KMT2E or SETD1A or SUV39H1 or DOT1L or NSD2 or KMT5B or ASH1L or KMT2A or KMT5C or SETDB2 or SETD1B or SETDB1 or ENSG00000145391 or NSD3 or SUV39H2 or NSD1 or SETMAR or EHMT1 or SETD2 or KMT5A or SMYD3 or EHMT2 | -
S-Adenosyl-L-Methionine:Cytochrome-C-L-Lysine N6-Methyltransferase | [protein]-N6-methyl-L-lysine + SAM -> [protein]-N6,N6-dimethyl-L-lysine + SAH | cytosol | 2.1.1.43 | (KMT2C and KMT2B) or (KMT2C and KMT2D) or KMT2E or SETD1A or SUV39H1 or DOT1L or NSD2 or KMT5B or ASH1L or KMT2A or KMT5C or SETDB2 or SETD1B or SETDB1 or ENSG00000145391 or NSD3 or SUV39H2 or NSD1 or SETMAR or EHMT1 or SETD2 or KMT5A or SMYD3 or EHMT2 | -
S-Adenosyl-L-Methionine:Cytochrome-C-L-Lysine N6-Methyltransferase | [protein]-N6,N6-dimethyl-L-lysine + SAM -> [protein]-N6,N6,N6-trimethyl-L-lysine + SAH | cytosol | 2.1.1.43 | (KMT2C and KMT2B) or (KMT2C and KMT2D) or KMT2E or SETD1A or SUV39H1 or DOT1L or NSD2 or KMT5B or ASH1L or KMT2A or KMT5C or SETDB2 or SETD1B or SETDB1 or ENSG00000145391 or NSD3 or SUV39H2 or NSD1 or SETMAR or EHMT1 or SETD2 or KMT5A or SMYD3 or EHMT2 | -
Signal Peptidase I | [protein]-N6,N6,N6-trimethyl-L-lysine + H2O -> 2 H+ + N6,N6,N6-trimethyl-L-lysine | cytosol | 3.4.21.89, 3.4.-.- | SPCS1 and SPCS2 and SPCS3 and SEC11A and SEC11C | -
HMR_8025 | [protein]-L-lysine + SAM -> histone-N6-methyl-L-lysine + SAH | nucleus | 2.1.1.43 | (KMT2C and KMT2B) or (KMT2C and KMT2D) or KMT2E or SETD1A or SUV39H1 or DOT1L or EZH2 or EZH1 or NSD2 or KMT5B or ASH1L or KMT2A or KMT5C or SETDB2 or SETD1B or SETDB1 or ENSG00000145391 or NSD3 or SUV39H2 or NSD1 or SETMAR or EHMT1 or SETD2 or KMT5A or EHMT2 | -
HMR_8026 | histone-N6-methyl-L-lysine + SAM -> [protein]-N6,N6-dimethyl-L-lysine + SAH | nucleus | 2.1.1.43 | (KMT2C and KMT2B) or (KMT2C and KMT2D) or KMT2E or SETD1A or SUV39H1 or DOT1L or EZH2 or EZH1 or NSD2 or KMT5B or ASH1L or KMT2A or KMT5C or SETDB2 or SETD1B or SETDB1 or ENSG00000145391 or NSD3 or SUV39H2 or NSD1 or SETMAR or EHMT1 or SETD2 or KMT5A or EHMT2 | -
HMR_8027 | [protein]-N6,N6-dimethyl-L-lysine + SAM -> [protein]-N6,N6,N6-trimethyl-L-lysine + SAH | nucleus | 2.1.1.43 | (KMT2C and KMT2B) or (KMT2C and KMT2D) or KMT2E or SETD1A or SUV39H1 or DOT1L or EZH2 or EZH1 or NSD2 or KMT5B or ASH1L or KMT2A or KMT5C or SETDB2 or SETD1B or SETDB1 or ENSG00000145391 or NSD3 or SUV39H2 or NSD1 or SETMAR or EHMT1 or SETD2 or KMT5A or EHMT2 | -
HMR_8029 | [protein]-N6,N6,N6-trimethyl-L-lysine + H2O -> H+ + N6,N6,N6-trimethyl-L-lysine + peptide sans lysine | endoplasmic reticulum | 3.4.21.89, 3.4.-.- | SPCS1 and SPCS2 and SPCS3 and SEC11A and SEC11C | -
HMR_4288 | AKG + H+ + lysine + NADPH -> H2O + NADP+ + saccharopine | mitochondria | 1.5.1.8 | AASS | -
HMR_4667 | H2O + NAD+ + saccharopine -> 2-aminoadipate 6-semialdehyde + glutamate + H+ + NADH | mitochondria | 1.5.1.9 | SCCPDH | 235294, 4774398
HMR_4739 | 2-aminoadipate 6-semialdehyde + H2O + NAD+ -> 2 H+ + L-2-aminoadipate + NADH | mitochondria | 1.2.1.31 | ALDH7A1 | -
HMR_4597 | 2-oxoadipate + glutamate <-> AKG + L-2-aminoadipate | mitochondria | 2.6.1.39 | AADAT | 8087205

Subsystem: Lysine metabolism